SRR9206140.asm1 (Gibbons-Lab/2021_microbiome_course_data), a genome-scale metabolic model of an organism or community that the file does not name: subsystems with one or two reactions
The model file names no subsystems; reactions are grouped by the subsystem or pathway that their identifiers have in BiGG, VMH, KEGG or MetaCyc, so a group may be only a fragment of its pathway.

Alternate Carbon
1. 1,3-propanediol dehydrogenase (13PPDH2_1)
   H+ + L-Lactaldehyde + Nicotinamide adenine dinucleotide phosphate - reduced <=> 1,3-Propanediol + Nicotinamide adenine dinucleotide phosphate  (cytosol)
   Genes: k141_79_49

Pantothenate and CoA biosynthesis
1. 2-dehydropantoate formaldehyde-lyase (3-methyl-2-oxobutanoate-forming) (2DHPFALDL), EC 2.1.2.11, 4.1.2.12
   2-Dehydropantoate <=> 3-Methyl-2-oxobutanoate + Formaldehyde  (cytosol)
   Genes: k141_76_4
2. Pantoate---beta-alanine ligase (PBAL), EC 6.3.2.1
   Beta-Alanine + ATP + (R)-Pantoate => AMP + H+ + (R)-Pantothenate + Diphosphate  (cytosol)
   Genes: k141_83_33

Ubiquinone and other terpenoid-quinone biosynthesis
1. 2 succinyl 6 hydroxy 2 4 cyclohexadiene 1 carboxylate synthase (2S6HCCi), EC 2.2.1.9, 2.5.1.64, 4.1.1.71, 4.1.3.-, 4.2.99.20
   2-Oxoglutarate + H+ + Isochorismate <=> 2-Succinyl-6-hydroxy-2,4-cyclohexadiene-1-carboxylate + CO2 + Pyruvate  (cytosol)
   Genes: k141_45_59
2. R05611 (OPP)
   All-trans-Heptaprenyl diphosphate + Isopentenyl diphosphate => All-trans-Octaprenyl diphosphate + Diphosphate  (cytosol)
   Genes: k141_1_13

Benzoate degradation
1. 3-oxoadipyl-CoA thiolase (3OXCOAT), EC 2.3.1.16, 2.3.1.174
   Coenzyme A + 3-Oxoadipyl-CoA => Acetyl-CoA + Succinyl-CoA  (cytosol)
2. 4 carboxymuconolactone decarboxylase (CMLDC), EC 4.1.1.44
   4-Carboxymuconolactone + H+ => 5-Oxo-4,5-dihydrofuran-2-acetate + CO2  (cytosol)
   Genes: k141_58_32

Urea cycle and metabolism of amino groups
1. 4-Aminobutyraldehyde:NAD+ oxidoreductase (4ABUTD), EC 1.2.1.3
   4-Aminobutanal + H2O + Nicotinamide adenine dinucleotide phosphate <=> 4-Aminobutanoate + 2 H+ + Nicotinamide adenine dinucleotide phosphate - reduced  (cytosol)
   Genes: k141_43_13

Pentose and glucuronate interconversions
1. Alpha-N-arabinofuranosidase (ABFA)
   Alpha-L-Arabinan (3 subunits) + 2 H2O => 3 L-Arabinose  (extracellular space)
   Genes: k141_0_10
2. Arabinose reductase (ARABR), EC 1.1.1.2, 1.1.1.21
   L-Arabinose + H+ + Nicotinamide adenine dinucleotide phosphate - reduced => L Arabinitol + Nicotinamide adenine dinucleotide phosphate  (cytosol)
   Genes: k141_150_35

Amino acid metabolism: Valine, Leucine and Isoleucine biosynthesis
1. Acetolactate synthase (step 2) (ACLSb)
   2-(alpha-Hydroxyethyl)thiamine diphosphate + Pyruvate => (S)-2-Acetolactate + Thiamine diphosphate  (cytosol)
   Genes: k141_80_12 or k141_98_28

Alternate Carbon, Butanediol Metabolism
1. Acetoin dehydrogenase (ACTD2)
   R Acetoin + Coenzyme A + Nicotinamide adenine dinucleotide => Acetaldehyde + Acetyl-CoA + H+ + Nicotinamide adenine dinucleotide - reduced  (cytosol)
   Genes: k141_46_25 and k141_98_28

aminophosphonate metabolism
1. 2 aminoethylphosphonate pyruvate transaminase (AEPPYRTA), EC 2.6.1.37
   2-Aminoethylphosphonate + Pyruvate => Phosphonoacetaldehyde + L-Alanine + H+  (cytosol)
   Genes: k141_53_45
2. Phosphonoacetaldehyde hydrolase (PALDH), EC 3.11.1.1
   Phosphonoacetaldehyde + H2O => Acetaldehyde + Phosphate  (cytosol)
   Genes: k141_128_54 or k141_53_44 or k141_53_45

Phosphonate and phosphinate metabolism
1. 2 aminoethylphosphonate pyruvate transaminase (AEPTA)
   2-Aminoethylphosphonate + Pyruvate <=> L-Alanine + Phosphonoacetaldehyde + H+  (cytosol)
   Genes: k141_53_45
2. Phosphonoacetaldehyde hydrolase (PALDP)
   H2O + Phosphonoacetaldehyde => Acetaldehyde + Phosphate  (cytosol)
   Genes: k141_53_44

Thiamine metabolism
1. 4 amino 5 hydroxymethyl 2 methylpyrimidine synthetase (AHMMPS)
   5-amino-1-(5-phospho-D-ribosyl)imidazole + 2 H+ => 4-Amino-5-hydroxymethyl-2-methylpyrimidine + Glycolaldehyde + Phosphate  (cytosol)
   Genes: k141_118_44
2. Thiazole synthesis from xylulose (THZSN_1)
   L-Cysteine + 1-deoxy-D-xylulose + Oxidized ferredoxin + L-Tyrosine => 4-Hydroxy-benzyl alcohol + 4-Methyl-5-(2-hydroxyethyl)-thiazole + CO2 + Reduced ferredoxin + H2O + 2 H+ + Ammonium + Pyruvate  (cytosol)
   Genes: k141_118_45

Coenzymes and prosthetic groups
1. 4 amino 5 hydroxymethyl 2 methylpyrimidine synthetase (AHMMPS_1)
   5-amino-1-(5-phospho-D-ribosyl)imidazole + H2O => 4-Amino-5-hydroxymethyl-2-methylpyrimidine + Glycolaldehyde + 0.5 O2 + Phosphate  (cytosol)
   Genes: k141_118_44
2. Biotin synthase (BTS_1), EC 2.8.1.6
   Dethiobiotin + 2 Sulfur => Biotin + Hydrogen sulfide  (cytosol)
   Genes: k141_58_94

Amino acid metabolism: Cysteine and Methionine metabolism
1. O-aceytlhomoserine thiol lyase (AHSERL2_1)
   O Acetyl L homoserine + Hydrogen sulfide => Acetate + L-Homocysteine + H+  (cytosol)
   Genes: k141_24_51

Purine metabolism (De novo)
1. Phosphoribosylaminoimidazole carboxylase  ATP dependent (AIRC1)
   5-amino-1-(5-phospho-D-ribosyl)imidazole + ATP + CO2 + H2O => 5-amino-1-(5-phospho-D-ribosyl)imidazole-4-carboxylate + ADP + 2 H+ + Phosphate  (cytosol)
   Genes: k141_137_55
2. Phosphoribosylamine---glycine ligase (PPRGL), EC 6.3.4.13
   ATP + Glycine + 5-Phospho-beta-D-ribosylamine <=> ADP + N1-(5-Phospho-D-ribosyl)glycinamide + H+ + Phosphate  (cytosol)
   Genes: k141_1_22

IMP Biosynthesis
1. Phosphoribosylaminoimidazole carboxylase (AIRCr), EC 4.1.1.21
   5-amino-1-(5-phospho-D-ribosyl)imidazole + CO2 <=> 5-amino-1-(5-phospho-D-ribosyl)imidazole-4-carboxylate + H+  (cytosol)
   Genes: k141_137_55 or (k141_137_55 and k141_20_37)

Glycerolipid metabolism
1. Alcohol dehydrogenase  glycerol  NADP (ALCD19y), EC 1.1.1.2, 1.1.1.21, 1.1.1.372, 1.1.1.72
   D-Glyceraldehyde + H+ + Nicotinamide adenine dinucleotide phosphate - reduced <=> Glycerol + Nicotinamide adenine dinucleotide phosphate  (cytosol)
   Genes: k141_112_66 or k141_150_35 or k141_85_19
2. D-Glyceraldehyde dehydrogenase (GLYALDDr), EC 1.2.1.3
   D-Glyceraldehyde + H2O + Nicotinamide adenine dinucleotide => (R)-Glycerate + 2 H+ + Nicotinamide adenine dinucleotide - reduced  (cytosol)
   Genes: k141_43_13

1 2 Propanediol Catabolism
1. Alcohol dehydrogenase Propanal (ALCD3ir), EC 1.1.1.1, 1.1.1.2, 1.1.1.202, 1.1.1.21, 1.1.1.51
   H+ + Nicotinamide adenine dinucleotide - reduced + Propanal <=> Nicotinamide adenine dinucleotide + 1-Propanol  (cytosol)
   Genes: k141_112_66 or k141_130_33

Tryptophan metabolism
1. Aldehyde dehydrogenase (indole-3-acetaldehyde, NAD) (ALDD20x), EC 1.2.1.3
   H2O + Indole 3 acetaldehyde + Nicotinamide adenine dinucleotide => 2 H+ + Indole 3 acetate + Nicotinamide adenine dinucleotide - reduced  (cytosol)
   Genes: k141_43_13
2. Tryptophan transaminase (TRPTA), EC 2.6.1.27
   2-Oxoglutarate + L-Tryptophan <=> L-Glutamate + Indolepyruvate  (cytosol)
   Genes: k141_112_4 or k141_24_31 or k141_24_59 or k141_56_26

Lysine degradation
1. ALDH_1
   H2O + (S)-Methylmalonate semialdehyde + Nicotinamide adenine dinucleotide <=> 2 H+ + Methylmalonate + Nicotinamide adenine dinucleotide - reduced  (cytosol)
2. GCDH
   Glutaryl-CoA mitochondria <=> Crotonoyl-CoA + CO2 + H+  (cytosol)

Phenylalanine, tyrosine and tryptophan biosynthesis
1. Anthranilate synthase 2 (ANS2), EC 4.1.3.27
   Chorismate + Ammonium => Anthranilate + H2O + H+ + Pyruvate  (cytosol)
   Genes: k141_79_52 or k141_79_53 or (k141_79_52 and k141_79_53)
2. Quinate dehydrogenase  NADP (QUIDHy)
   Nicotinamide adenine dinucleotide phosphate + Quinate <=> 3-Dehydroquinate + H+ + Nicotinamide adenine dinucleotide phosphate - reduced  (cytosol)
   Genes: k141_61_9

beta-Alanine metabolism
1. Nalpha-(beta-alanyl)-L-histidine hydrolase IR (NBAHH_ir)
   L-Carnosine + H2O => Beta-Alanine + L-Histidine  (cytosol)
   Genes: k141_54_177
2. B alanine pyruvate aminotransferase (APATr), EC 2.6.1.18
   Beta-Alanine + Pyruvate <=> L-Alanine + Malonate semialdehyde  (cytosol)
   Genes: k141_58_94

Urea cycle/amino group metabolism
1. Arginase (ARGN), EC 3.5.3.1
   L-Arginine + H2O => Ornithine + Urea  (cytosol)
   Genes: k141_124_22

Alanine, aspartate and glutamate metabolism
1. Aspartate 4-decarboxylase (ASP4DC), EC 4.1.1.12
   L-Aspartate + H+ => L-Alanine + CO2  (cytosol)
   Genes: k141_29_13

Alternate Carbon and Nitrogen source, Ectoine Metabolism
1. L aspartate semialdehyde dehydrogenase  NADP (ASPSALy)
   L-Aspartate 4-semialdehyde + H2O + Nicotinamide adenine dinucleotide phosphate => L-Aspartate + 2 H+ + Nicotinamide adenine dinucleotide phosphate - reduced  (cytosol)
   Genes: k141_43_13

Cell Envelope Biosynthesis, Cellulose Metabolism
1. Beta glucosidase  periplasmic (BGLApp)
   Cellobiose + H2O => 2 D-Glucose  (periplasm)
   Genes: k141_93_32

Alternate Carbon and Nitrogen source, Nucleotide Metabolism
1. Beta ureidopropionase (BUP)
   3-Ureidoisobutyrate + H2O + 2 H+ => L-3-Amino-isobutanoate + CO2 + Ammonium  (cytosol)

ROS Detoxification
1. Catalase (CAT), EC 1.11.1.21, 1.11.1.6
   2 Hydrogen peroxide => 2 H2O + O2  (cytosol)
   Genes: k141_53_96
2. Superoxide dismutase (SPODM), EC 1.15.1.1
   2 H+ + 2 Superoxide anion => Hydrogen peroxide + O2  (cytosol)
   Genes: k141_118_49

Other function
1. Choline dehydrogenase  FAD dependent (CHOLD2), EC 1.1.99.1
   Choline + Flavin adenine dinucleotide oxidized => Betaine aldehyde + Flavin adenine dinucleotide reduced  (cytosol)
   Genes: k141_112_66

Alternate Carbon and Nitrogen source, D Amino acids Metabolism
1. D Amino acid dehydrogenase  D met (DAAD4)
   Flavin adenine dinucleotide oxidized + H2O + D-Methionine => 2-keto-4-methylthiobutyrate + Flavin adenine dinucleotide reduced + Ammonium  (cytosol)

Pyrimidine Biosynthesis
1. Dihydoorotic acid dehydrogenase (DHORD_NAD), EC 1.3.1.14
   Nicotinamide adenine dinucleotide - reduced + Orotate + H+ => (S)-Dihydroorotate + Nicotinamide adenine dinucleotide  (cytosol)
   Genes: k141_144_4

Alternate Carbon, Ascorbate and Aldarate Metabolism
1. 2 5 diketo D gluconate reductase (DKGLCNR3)
   2,5-diketo-D-gluconate + H+ + Nicotinamide adenine dinucleotide phosphate - reduced => 2-Dehydro-D-gluconate + Nicotinamide adenine dinucleotide phosphate  (cytosol)
   Genes: k141_150_35
2. Ketoglutarate semialdehyde dehydrogenase (DOPDH)
   2 5 Dioxopentanoate + H2O + Nicotinamide adenine dinucleotide phosphate <=> 2-Oxoglutarate + 2 H+ + Nicotinamide adenine dinucleotide phosphate - reduced  (cytosol)

Methionine Salvage
1. Enolase-phosphatase E1 (ENOPH), EC 3.1.3.77
   2,3-diketo-5-methylthio-1-phosphopentane + H2O => 1,2-Dihydroxy-5-(methylthio)pent-1-en-3-one + Phosphate  (cytosol)

Energy Metabolism
1. Menaquinone:FAD oxidoreductase (FADMQOR)
   Flavin adenine dinucleotide reduced + Menaquinone 8 => Flavin adenine dinucleotide oxidized + Menaquinol 8  (cytosol)
   Genes: k141_54_19 or (k141_54_19 and k141_54_20)

Methane metabolism
1. Formate dehydrogenase (FDH), EC 1.2.1.2
   Formate + Nicotinamide adenine dinucleotide => CO2 + Nicotinamide adenine dinucleotide - reduced  (cytosol)
   Genes: k141_27_77 or k141_45_21

Phosphate and sulfur
1. FMN dependent monooxygenase  hexanesulfonate (FDMO3_1)
   Flavin mononucleotide reduced C17H21N4O9P + Hexanesulfonate + O2 => FMN C17H19N4O9P + H2O + H+ + Hexanal + Sulfite  (cytosol)
2. FMN dependent monooxygenase  taurine (FDMO4_1)
   Flavin mononucleotide reduced C17H21N4O9P + O2 + Taurine => Aminoacetaldehyde C2H5NO + FMN C17H19N4O9P + H2O + H+ + Sulfite  (cytosol)

Photosynthesis
1. Ferredoxin---NADP+ reductase (FNOR), EC 1.18.1.2
   2 Reduced ferredoxin + H+ + Nicotinamide adenine dinucleotide phosphate <=> 2 Oxidized ferredoxin + Nicotinamide adenine dinucleotide phosphate - reduced  (cytosol)
   Genes: k141_79_68
2. Mehler reaction (MEHLER), EC 1.6.3.2
   H+ + Nicotinamide adenine dinucleotide phosphate - reduced + 0.5 O2 => H2O + Nicotinamide adenine dinucleotide phosphate  (cytosol)
   Genes: k141_14_61

Cholesterol metabolism
1. Farnesyltranstransferase (FRTT), EC 2.5.1.29
   Farnesyl diphosphate + Isopentenyl diphosphate => Geranylgeranyl diphosphate + Diphosphate  (cytosol)
   Genes: k141_112_10 or k141_152_8 or k141_1_13
2. Hydroxymethylglutaryl CoA synthase (HMGCOAS), EC 2.3.3.10
   Acetoacetyl-CoA + Acetyl-CoA + H2O => Coenzyme A + H+ + Hydroxymethylglutaryl CoA  (cytosol)

Glucan Metabolism
1. Glucan hydrolysis by beta-1,4- and beta-1,3 glucosidase (GLS)
   Beta-1,3/1,4-glucan (Barley, n=4, Glc beta1->3,4 Glc) + 3 H2O => 4 D-Glucose  (cytosol)
   Genes: k141_87_27 or k141_93_33
2. Glucan hydrolysis by beta-1,4- and beta-1,3 glucosidase (GLS2)
   Beta-1,3/1,4-glucan (Barley, n=6, Glc beta1->3,4 Glc) + 5 H2O => 6 D-Glucose  (cytosol)
   Genes: k141_87_27 or k141_93_33

Photorespiration/Glyoxylate Degredation
1. Gylcine dehydrogenase (deamidating) (GLYDHDA)
   Glyoxylate + H+ + Nicotinamide adenine dinucleotide - reduced + Ammonium => Glycine + H2O + Nicotinamide adenine dinucleotide  (cytosol)
   Genes: k141_57_13
2. Oxalate decarboxylase (OXADC), EC 4.1.1.2
   H+ + Oxalate => CO2 + Formate  (cytosol)

Calvin cycle/Pentose phosphate pathway
1. Glyoxalase I; Ni-dependent (GLYOX_1), EC 4.4.1.5
   (R)-S-Lactoylglutathione <=> Reduced glutathione + Methylglyoxal  (cytosol)
   Genes: k141_57_35

Glutathione metabolism
1. Glutathione peroxidase (GTHPe), EC 1.11.1.9
   2 Reduced glutathione + Hydrogen peroxide => Oxidized glutathione + 2 H2O  (extracellular space)
   Genes: k141_52_19
2. Glutathione peridoxase (GTHPi), EC 1.11.1.9
   2 Reduced glutathione + Hydrogen peroxide => Oxidized glutathione + 2 H2O  (cytosol)
   Genes: k141_52_19 or k141_87_81

Hydrogen production
1. Bidirectional [NiFe] Hydrogenase (H2ASE_syn), EC 1.12.1.3, 1.12.1.5
   H+ + Nicotinamide adenine dinucleotide phosphate - reduced <=> Hydrogen + Nicotinamide adenine dinucleotide phosphate  (cytosol)
   Genes: k141_45_21 and k141_45_23

Nitrite metabolism
1. Hydroxylamine reductase (HAMR), EC 1.7.1.10, 1.7.99.1
   2 H+ + Hydroxylamine + Nicotinamide adenine dinucleotide - reduced <=> H2O + Nicotinamide adenine dinucleotide + Ammonium  (cytosol)
   Genes: k141_76_14
2. NTRARz
   Nitrate + Reduced thioredoxin => H2O + Nitrite + Oxidized thioredoxin  (cytosol)
   Genes: k141_87_81

Teichoic acid biosynthesis
1. Trans-hexaprenyltranstransferase (HEXTT), EC 2.5.1.-
   All trans Hexaprenyl diphosphate + Isopentenyl diphosphate => All-trans-Heptaprenyl diphosphate + Diphosphate  (cytosol)
   Genes: k141_1_13

Tyrosine metabolism
1. 2-hydroxyhepta-2,4-diene-1,7-dioate isomerase (HHDDI)
   2-Hydroxyhepta-2-4-dienedioate <=> 2-Oxohept-3-ene-1,7-dioate  (cytosol)
   Genes: k141_154_16
2. 2-oxo-hept-3-ene-1,7-dioate hydratase (OHEDH), EC 4.2.1.-
   2-Oxohept-3-ene-1,7-dioate + H2O => 2,4-Dihydroxyhept-2-enedioate  (cytosol)

Sulfite metabolism
1. 3-Mercaptopyruvate:Cyanide Sulfurtransferase (HMR_6515)
   Mercaptopyruvate + Sulfite => Pyruvate + Thiosulfate  (cytosol)

Citrate cycle (TCA cycle)
1. Isocitrate dehydrogenase (NAD) (ICDHx), EC 1.1.1.286, 1.1.1.41
   Isocitrate + Nicotinamide adenine dinucleotide <=> 2-Oxoglutarate + CO2 + Nicotinamide adenine dinucleotide - reduced  (cytosol)
   Genes: k141_80_5

Fatty acid elongation
1. B-ketoacyl synthetase (palmitate, n-C16:0) (KAS8), EC 2.3.1.41, 2.3.1.85
   Acetyl-CoA + 20 H+ + 7 Malonyl CoA + 14 Nicotinamide adenine dinucleotide phosphate - reduced => 7 CO2 + 8 Coenzyme A + 6 H2O + Hexadecanoate (n-C16:0) + 14 Nicotinamide adenine dinucleotide phosphate  (cytosol)
   Genes: (k141_138_67 and k141_4_3) or (k141_112_80 and k141_138_67 and k141_85_6) or (k141_112_80 and k141_138_67 and k141_4_3 and k141_85_6 and k141_91_9)

Channel-type facilitator
1. Potassium transport out via proton antiport (Kt3r)
   H+ [extracellular space] + Potassium [cytosol] => H+ [cytosol] + Potassium [extracellular space]
   Genes: k141_68_15
2. Cation Diffusion Facilitator (Cdf) Tcdb:2.A.4.2.3 (r2465_1)
   Zinc [extracellular space] => Zinc [cytosol]
   Genes: k141_121_18 or k141_13_12 or k141_45_118 or k141_55_11

L-alpha-aminoadipic acid (L-AAA) biosynthesis
1. R00457 (LAT)
   2-Oxoglutarate + L-Lysine <=> L 2 Aminoadipate 6 semialdehyde + L-Glutamate  (cytosol)

Laminarine Metabolism
1. Laminaribiase (LMN2)
   H2O + Laminaribiose => 2 D-Glucose  (cytosol)
   Genes: k141_87_27 or k141_93_33

Membrane Metabolism
1. MCBTS3
   ATP + (R)-3-Hydroxybutanoate + 2 L-Lysine + 2 Nicotinamide adenine dinucleotide phosphate + 3.5 O2 + Octanoyl-CoA (n-C8:0CoA) + Salicylate + L-Serine => ADP + Carboxymycobactin T (R=8 carbon, final carbon is carboxyl group) + CO2 + Coenzyme A + 5 H2O + 2 H+ + 2 Nicotinamide adenine dinucleotide phosphate - reduced + Phosphate  (cytosol)
   Genes: k141_85_6

Cofactor and Prosthetic Group Biosynthesis, Terpenoid backbone biosynthesis
1. 2-C-methyl-D-erythritol 4-phosphate cytidylyltransferase (MEPCT_1)
   2-C-methyl-D-erythritol 4-phosphate + CTP + H+ => 4-(cytidine 5'-diphospho)-2-C-methyl-D-erythritol + Diphosphate  (cytosol)
   Genes: k141_56_14

Cell Wall/Membrane/Envelope Metabolism
1. Myo-inositol 1-phosphatase (MI1PP_1)
   H2O + 1D-myo-Inositol 1-phosphate => Myo-Inositol + Phosphate  (cytosol)
   Genes: k141_0_76
2. UDP-N-acetylglucosamine 1-carboxyvinyltransferase (UAGCVT_1)
   Phosphoenolpyruvate + UDP-N-acetyl-D-glucosamine => Phosphate + UDP-N-acetyl-3-O-(1-carboxyvinyl)-D-glucosamine  (cytosol)
   Genes: k141_53_37

Cofactor biosynthesis: Folate biosynthesis
1. 5, 10 methylenetetrahydrofolate reductase NADPH (MTHFR3_1), EC 1.5.1.20
   2 H+ + 5,10-Methylenetetrahydrofolate + Nicotinamide adenine dinucleotide phosphate - reduced => 5-Methyltetrahydrofolate + Nicotinamide adenine dinucleotide phosphate  (cytosol)
   Genes: k141_112_125 or k141_30_5

Respiratory chain
1. NDH 1 (NDH_1)
   3 H+ [cytosol] + Menaquinone 6 [cytosol] + Nicotinamide adenine dinucleotide phosphate - reduced [cytosol] => 2 H+ [extracellular space] + Menaquinol 6 [cytosol] + Nicotinamide adenine dinucleotide phosphate [cytosol]
   Genes: k141_45_22 and k141_68_13 and k141_68_14 and k141_68_15 and k141_68_19 and k141_68_21 and k141_68_22

Other
1. Ammomnium proton dissociation (NH3c)
   H+ + Ammonia <=> Ammonium  (cytosol)
   Genes: none (spontaneous)

Biomass and maintenance functions
1. Nucleoside-triphosphatase (ATP) (NTP1), EC 3.6.1.15, 3.6.1.3, 3.6.1.5, 3.6.1.8, 3.6.3.1, 3.6.3.10, 3.6.3.11, 3.6.3.12, 3.6.3.14, 3.6.3.15, 3.6.3.16, 3.6.3.17, 3.6.3.18, 3.6.3.19, 3.6.3.2, 3.6.3.20, 3.6.3.21, 3.6.3.22, 3.6.3.23, 3.6.3.24, 3.6.3.25, 3.6.3.26, 3.6.3.27, 3.6.3.28, 3.6.3.29, 3.6.3.3, 3.6.3.30, 3.6.3.31, 3.6.3.32, 3.6.3.33, 3.6.3.34, 3.6.3.35, 3.6.3.36, 3.6.3.37, 3.6.3.38, 3.6.3.39, 3.6.3.4, 3.6.3.40, 3.6.3.41, 3.6.3.42, 3.6.3.43, 3.6.3.44, 3.6.3.46, 3.6.3.47, 3.6.3.48, 3.6.3.49, 3.6.3.5, 3.6.3.50, 3.6.3.51, 3.6.3.52, 3.6.3.53, 3.6.3.54, 3.6.3.6, 3.6.3.7, 3.6.3.8, 3.6.3.9, 3.6.4.1, 3.6.4.10, 3.6.4.11, 3.6.4.12, 3.6.4.13, 3.6.4.2, 3.6.4.3, 3.6.4.4, 3.6.4.5, 3.6.4.6, 3.6.4.7, 3.6.4.8, 3.6.4.9
   ATP + H2O => ADP + H+ + Phosphate  (cytosol)
   Genes: k141_128_200 or k141_64_12
2. ATP maintenance requirement (ATPM), EC 3.6.1.15, 3.6.1.3, 3.6.1.5
   ATP + H2O => ADP + H+ + Phosphate  (cytosol)

Aromatic Acid Breakdown
1. OPET decarboxylase (OPETDC)
   5-Carboxy-2-oxohept-3-enedioate + H+ => 2-Hydroxyhepta-2-4-dienedioate + CO2  (cytosol)
   Genes: k141_154_16

Gluconeogenesis
1. Pyruvate dehydrogenase (lipoamide) (PDHa), EC 1.2.4.1
   H+ + Lipoamide + Pyruvate => S-Acetyldihydrolipoamide + CO2  (cytosol)
   Genes: k141_98_27
2. Pyruvate dehydrogenase (dihydrolipoamide) reversible (PDHbr), EC 2.3.1.12, 2.3.1.168
   S-Acetyldihydrolipoamide + Coenzyme A <=> Acetyl-CoA + Dihydrolipoamide  (cytosol)
   Genes: k141_98_27

Vitamin B6 metabolism
1. Pyridoxamine-pyruvic transaminase (PDYXPT_c)
   Pyridoxamine + Pyruvate <=> L-Alanine + Pyridoxal  (cytosol)
2. Pyridoxine oxidase (PYDXNO), EC 1.1.3.12, 1.4.3.5
   O2 + Pyridoxine => Hydrogen peroxide + Pyridoxal  (cytosol)
   Genes: k141_57_32

Phenylalanine metabolism
1. Phenethylamine oxidase (PEAMNO), EC 1.4.3.21, 1.4.3.22, 1.4.3.4, 1.4.3.6
   H2O + O2 + Phenethylamine => Hydrogen peroxide + Ammonium + Phenylacetaldehyde  (cytosol)

Aromatic Compounds Degradation, Phenylacetyl CoA Catabolom
1. PhenylethylalcoholPQQ oxidoreductase (PEAOpp)
   Phenylethyl alcohol + Pyrroloquinoline-quinone + H+ => Phenylacetaldehyde + Reduced pyrroloquinoline-quinone  (periplasm)

Inorganic polyphosphates metabolism
1. Polyphosphate utilization  GDP dependent (PPK50_B)
   47 GDP + Polyphosphate 50 => 47 GTP + Inorganic triphosphate  (cytosol)
   Genes: k141_79_42
2. Polyphosphate kinase  PolyP synthesis (PPK50r)
   47 ATP + Inorganic triphosphate <=> 47 ADP + Polyphosphate 50  (cytosol)
   Genes: k141_79_42

CoA Biosynthesis
1. 4'-Phosphopantothenate:L-cysteine ligase (PPNCL3), EC 6.3.2.5
   D-4'-Phosphopantothenate + ATP + L-Cysteine => N-((R)-4-Phosphopantothenoyl)-L-cysteine + AMP + H+ + Diphosphate  (cytosol)
   Genes: k141_58_6

Translation
1. Pseudouridylate synthase (PSUDS)
   Alpha-D-Ribose 5-phosphate + Uracil => H2O + Pseudouridine 5 phosphate  (cytosol)
   Genes: k141_118_36 or k141_82_7

Pyridoxine Metabolism
1. Pyridoxal oxidase (PYDXO), EC 1.4.3.5
   2 Hydrogen peroxide + Pyridoxamine => 2 H2O + Ammonium + 0.5 O2 + Pyridoxal  (cytosol)
   Genes: k141_57_32

Raffinose Metabolism
1. Raffinose hydrolyzing enzyme (RAFH), EC 3.2.1.26
   H2O + Raffinose => D-Fructose + Melibiose  (cytosol)
   Genes: k141_54_48

Glycogen and sucrose metabolism
1. Sucrose phosphate synthase (SPS), EC 2.4.1.14
   D-Fructose 6-phosphate + UDPglucose => H+ + Sucrose 6-phosphate + UDP  (cytosol)
   Genes: k141_27_59

FUM transport
1. Succinate:fumarate antiporter (SUCFUMt)
   Fumarate [extracellular space] + Succinate [cytosol] <=> Fumarate [cytosol] + Succinate [extracellular space]
   Genes: k141_92_19

Thiamin Biosynthesis
1. THZSN
   L-Cysteine + 1-deoxy-D-xylulose + L-Tyrosine => 4-Hydroxy-benzyl alcohol + 4-Methyl-5-(2-hydroxyethyl)-thiazole + CO2 + H2O + 2 H+ + Ammonium + Pyruvate  (cytosol)
   Genes: k141_118_42

Aminosugar metabolism
1. UDP-N-acetyl-D-glucosamine 2-epimerase (Hydrolysis) (UAG2EMA), EC 3.2.1.183, 5.1.3.14, 5.1.3.7
   H2O + UDP-N-acetyl-D-glucosamine <=> N-Acetyl-D-mannosamine + H+ + UDP  (cytosol)
   Genes: k141_130_65 or k141_138_24 or k141_27_124
2. UDP-N-acetylglucosamine 4-epimerase (UAG4Ei), EC 5.1.3.2, 5.1.3.7
   UDP-N-acetyl-D-glucosamine <=> UDP-N-acetyl-D-galactosamine  (cytosol)
   Genes: k141_118_13 or k141_136_36 or k141_27_124